Roseburia hominis A2-183 (liaochen1988/DFdynamics): Valine, leucine, and isoleucine metabolism
Organism: Roseburia hominis
20 reactions and 18 genes.
The model file names no subsystems; reactions are grouped by the subsystem or pathway that their identifiers have in BiGG, VMH, KEGG or MetaCyc, so a group may be only a fragment of its pathway.

1. acyl-CoA dehydrogenase (Isobutiryl-CoA) (ACOADH2), EC 1.3.8.1
   2 isobutyryl-CoA(4-) + O2 => 2 2-Methylprop-2-enoyl-CoA + 2 H2O  (cytoplasm)
   Genes: g.26995.CDS.318 or g.26995.CDS.1559

2. dihydroxy-acid dehydratase (2,3-dihydroxy-3-methylbutanoate) (DHAD1), EC 4.2.1.9
   (R)-2,3-Dihydroxy-3-methylbutanoate => 3-methyl-2-oxobutanoate + H2O  (cytoplasm)
   Genes: 585394.18.peg.1256

3. 3-methyl-2-oxobutanoate synthase (3MOBS), EC 2.3.3.13, 4.1.3.12
   3-Carboxy-3-hydroxy-4-methylpentanoate + CoA + H+ <=> 3-methyl-2-oxobutanoate + Acetyl-CoA + H2O  (cytoplasm)
   Genes: 585394.18.peg.2790 or 585394.18.peg.55

4. Valine Transaminase (VALTA), EC 2.6.1.42, 2.6.1.6
   2-Oxoglutarate + L-valine <=> 3-methyl-2-oxobutanoate + L-glutamate(1-)  (cytoplasm)
   Genes: 585394.18.peg.779
   KEGG R01214

5. Isoleucine Transaminase (ILETA), EC 2.6.1.42
   2-Oxoglutarate + L-isoleucine <=> 3-methyl-2-oxopentanoate + L-glutamate(1-)  (cytoplasm)
   Genes: 585394.18.peg.779
   KEGG R02199

6. Leucine Transaminase (LEUTA), EC 2.6.1.42, 2.6.1.6, 2.6.1.67
   2-Oxoglutarate + L-leucine <=> 4-methyl-2-oxopentanoate + L-glutamate(1-)  (cytoplasm)
   Genes: 585394.18.peg.779
   KEGG R01090

7. 3-isopropylmalate dehydrogenase (EC 1.1.1.85) (IPMDr)
   3-Carboxy-2-hydroxy-4-methylpentanoate + NAD+ <=> 3-Carboxy-4-methyl-2-oxopentanoate + H+ + NADH  (cytoplasm)
   Genes: 585394.18.peg.1255

8. 2-Oxo-4-methyl-3-carboxypentanoate decarboxylation (OMCDC), EC 1.1.1.85
   3-Carboxy-4-methyl-2-oxopentanoate + H+ => 4-methyl-2-oxopentanoate + CO2  (cytoplasm)

9. 3-isopropylmalate dehydratase (IPPMIa), EC 4.2.1.33
   3-Carboxy-2-hydroxy-4-methylpentanoate <=> 2-Isopropylmaleate + H2O  (cytoplasm)
   Genes: 585394.18.peg.1618 and 585394.18.peg.1619

10. 2-isopropylmalate hydratase (IPPMIb), EC 4.2.1.33
   2-Isopropylmaleate + H2O <=> 3-Carboxy-3-hydroxy-4-methylpentanoate  (cytoplasm)
   Genes: g.26995.CDS.1925 and g.26995.CDS.1581

11. ketol-acid reductoisomerase (2,3-dihydroxy-3-methylbutanoate) (KARA1), EC 1.1.1.86
   (R)-2,3-Dihydroxy-3-methylbutanoate + NADP+ <=> (S)-2-Acetolactate + H+ + NADPH  (cytoplasm)
   Genes: 585394.18.peg.1626

12. (S)-2-Acetolactate isomerase (ALACI), EC 5.4.99.3, 1.1.1.86
   (S)-2-Acetolactate <=> 2-Oxo-3-hydroxyisovalerate  (cytoplasm)
   Genes: g.26995.CDS.1201

13. ketol-acid reductoisomerase (2,3-dihydroxy-3-methylbutanoate) (KARA3), EC 1.1.1.86
   (R)-2,3-Dihydroxy-3-methylbutanoate + NADP+ <=> 2-Oxo-3-hydroxyisovalerate + H+ + NADPH  (cytoplasm)
   Genes: 585394.18.peg.1626

14. L-Threonine Deaminase (THRD_L), EC 4.3.1.19
   L-threonine => 2-Oxobutanoate + Ammonium  (cytoplasm)
   Genes: 585394.18.peg.1984
   KEGG R00996

15. (S)-2-Aceto-2-hydroxybutanoate pyruvate-lyase (carboxylating) (ACHBPL), EC 2.2.1.6
   2-Oxobutanoate + Hydroxy ethyl Thiamin diphosphate <=> (S)-2-Aceto-2-hydroxybutanoate + Thiamine diphosphate  (cytoplasm)
   Genes: (585394.18.peg.1257 and 585394.18.peg.1627) or (585394.18.peg.897 and 585394.18.peg.898)

16. (S)-2-Aceto-2-hydroxybutanoate isomerase (2AHBUTI), EC 1.1.1.86, 5.4.99.3
   (S)-2-Aceto-2-hydroxybutanoate <=> (R)-3-Hydroxy-3-methyl-2-oxopentanoate  (cytoplasm)
   Genes: g.26995.CDS.1201

17. (R)-2,3-Dihydroxy-3-methylpentanoate:NADP+ oxidoreductase (23DHMPO), EC 1.1.1.86
   (R)-2,3-Dihydroxy-3-methylpentanoate + NADP+ <=> (R)-3-Hydroxy-3-methyl-2-oxopentanoate + H+ + NADPH  (cytoplasm)
   Genes: g.26995.CDS.1201

18. ketol-acid reductoisomerase (2-Acetolactate) (KARA2), EC 1.1.1.86
   (S)-2-Aceto-2-hydroxybutanoate + H+ + NADPH <=> (R)-2,3-Dihydroxy-3-methylpentanoate + NADP+  (cytoplasm)
   Genes: 585394.18.peg.1626

19. Dihydroxy-acid dehydratase (2,3-dihydroxy-3-methylpentanoate) (DHAD2), EC 4.2.1.9
   (R)-2,3-Dihydroxy-3-methylpentanoate => 3-methyl-2-oxopentanoate + H2O  (cytoplasm)
   Genes: 585394.18.peg.1256

20. Lipoamide synthase (LPAMS), EC 1.2.4.1
   S-Acetyldihydrolipoamide + Thiamine diphosphate => Hydroxy ethyl Thiamin diphosphate + lipoamide  (cytoplasm)

Genes: g.26995.CDS.1201, 585394.18.peg.2790, 585394.18.peg.55, 585394.18.peg.1257, 585394.18.peg.1627, 585394.18.peg.897, 585394.18.peg.898, g.26995.CDS.318, g.26995.CDS.1559, 585394.18.peg.1256, 585394.18.peg.779, 585394.18.peg.1255, 585394.18.peg.1618, 585394.18.peg.1619, g.26995.CDS.1925, g.26995.CDS.1581, 585394.18.peg.1626, 585394.18.peg.1984